One subsystem of LF82 (PaulineGHG/aucomana), a genome-scale metabolic model of an organism or community that the file does not name: 8 reactions and 16 genes.

- (S)-malate <=> H2O + fumarate in the cytosol. Fumarate hydratase class II, encoded by (LF82_0776) or (LF82_0778) or (LF82_0777).
- a menaquinol + fumarate <=> a menaquinone + succinate in the cytosol. Fumarate reductase, encoded by (LF82_0732) or (LF82_0734) or (LF82_0733) or (LF82_0735).
- (S)-malate + a menaquinone => oxaloacetate + a menaquinol in the cytosol. Malate:quinone oxidoreductase, encoded by LF82_1386.
- acetyl-CoA + H2O + oxaloacetate => citrate + CoA + H+ in the cytosol. Citrate synthase, encoded by (LF82_1740) or (LF82_0875).
- citrate <=> cis-aconitate + H2O in the cytosol. aconitate hydratase 2, encoded by (LF82_0018) or (LF82_0019) or (LF82_2626).
- cis-aconitate + H2O <=> D-threo-isocitrate in the cytosol. cis-aconitate hydratase, encoded by (LF82_0019) or (LF82_0018) or (LF82_2626).
- D-threo-isocitrate + NADP+ <=> 2-oxoglutarate + CO2 + NADPH in the cytosol. Isocitrate dehydrogenase [NadP], encoded by LF82_1086.
- succinyl-CoA + acetoacetate <=> succinate + acetoacetyl-CoA in the cytosol. Succinyl-CoA:3-oxo-acid CoA-transferase, encoded by (LF82_0188) or (LF82_0185).

Subsystem: TCA cycle VI (Helicobacter)